One subsystem of 2702.488 (emmamglass/bacterialvaginosis_interactions), a genome-scale metabolic model of Gardnerella vaginalis: 14 reactions and 21 genes.
The model file names no subsystems; reactions are grouped by the subsystem or pathway that their identifiers have in BiGG, VMH, KEGG or MetaCyc, so a group may be only a fragment of its pathway.
Identifiers like mbj:KQ51_01759 are KEGG genes, often of other species, which seem to stand in for this genome's matching genes.

- ATP + D-Ribose <=> ADP + H+ + ribose-5-phosphate in the cytosol. Ribokinase (EC 2.7.1.15), encoded by mbj:KQ51_01759 or gvh:HMPREF9231_0080 or phau:PH4a_17015 or gvg:HMPREF0421_21161.
- ribose-5-phosphate <=> D-Ribulose5-phosphate in the cytosol. 5-phosphoribose isomerase (EC 5.3.1.6), encoded by gvh:HMPREF9231_1170.
- 6-Phospho-D-gluconate + NADP <=> NADPH + CO2 + D-Ribulose5-phosphate in the cytosol. Phosphogluconate Dehydrogenase (Decarboxylating) (EC 1.1.1.351, 1.1.1.44), encoded by snu:SPNA45_01674 or gvh:HMPREF9231_1258 or gvg:HMPREF0421_21329.
- D-Ribulose5-phosphate <=> D-Xylulose5-phosphate in the cytosol. Erythrose-4-Phosphate Epimerase (EC 5.1.3.1), encoded by gvg:HMPREF0421_20813.
- Phosphate + D-Xylulose5-phosphate => H2O + Glyceraldehyde3-phosphate + Acetylphosphate in the cytosol. D-Xylulose 5-Phosphate D-Glyceraldehyde-3-Phosphate-Lyase (Adding Phosphate; Acetyl-Phosphate-Forming) (EC 4.1.2.22, 4.1.2.9), encoded by gvg:HMPREF0421_20576.
- Sedoheptulose7-phosphate + Glyceraldehyde3-phosphate <=> D-fructose-6-phosphate + D-Erythrose4-phosphate in the cytosol. Transaldolase (EC 2.2.1.2), encoded by gvg:HMPREF0421_20790.
- D-Xylulose5-phosphate + D-Erythrose4-phosphate <=> Glyceraldehyde3-phosphate + 6-O-phosphonato-beta-D-fructofuranose in the cytosol. D-Fructose 6-phosphate:D-glyceraldehyde-3-phosphate glycolaldehyde transferase (EC 2.2.1.1), encoded by gvh:HMPREF9231_0780 or apv:Apar_0129.
- D-Xylulose5-phosphate + alpha-D-Ribose 5-phosphate <=> Glyceraldehyde3-phosphate + Sedoheptulose7-phosphate in the cytosol. Transketolase (EC 2.2.1.1), encoded by gvh:HMPREF9231_0780 or apv:Apar_0129.
- ATP + ribose-5-phosphate <=> AMP + H+ + PRPP in the cytosol. 5-phosphoribose pyrophosphorylase (EC 2.7.6.1), encoded by gvg:HMPREF0421_21160 or mari:ACP86_11750 or gvg:HMPREF0421_20861.
- deoxyribose-5-phosphate + ADP + H+ <=> Thyminose + ATP in the cytosol. Deoxyribokinase (EC 2.7.1.15), encoded by mbj:KQ51_01759 or gvh:HMPREF9231_0080 or phau:PH4a_17015 or gvg:HMPREF0421_21161.
- NADP + beta-D-Glucose 6-phosphate <=> 6-phospho-D-glucono-1-5-lactone + NADPH + H+ in the cytosol. 6-phosphoglucose dehydrogenase (EC 1.1.1.49), encoded by gvg:HMPREF0421_21326.
- H2O + 6-phospho-D-glucono-1-5-lactone <=> H+ + 6-Phospho-D-gluconate in the cytosol. 6-Phosphogluconolactonase (EC 3.1.1.31), encoded by gvg:HMPREF0421_21328.
- GLCN + ATP <=> ADP + H+ + 6-Phospho-D-gluconate in the cytosol. Gluconokinase (EC 2.7.1.12), encoded by gvg:HMPREF0421_20297.
- Ribose 1-phosphate <=> alpha-D-Ribose 5-phosphate in the cytosol. Phosphoglucomutase (EC 5.4.2.2, 5.4.2.7), encoded by stur:STURON_00823 or gvh:HMPREF9231_1168.

Subsystem: Pentose phosphate pathway